De Novo Triacylglycerol Biosynthesis TG(20:0/18:1(11Z)/16:1(9Z)) (SMP0019071, PW019946)

Organism: Homo sapiens
Category: Metabolite Pathway / Metabolic

Description:
A triglyceride (TG, triacylglycerol, TAG, or triacylglyceride) is an ester derived from glycerol and three fatty acids. Triglycerides are the main constituents of body fat in humans and other animals, as well as vegetable fat. They are also present in the blood to enable the bidirectional transference of adipose fat and blood glucose from the liver, and are a major component of human skin oils. (Wikipedia) De novo biosynthesis of triglycerides is also known as the phosphatidic acid pathway, and it is mainly associated with the liver and adipose tissue. All membrane-localized enzymes are coloured dark green in the image. First, dihydroxyacetone phosphate (or glycerone phosphate) from glycolysis is used by the cytosolic enzyme glycerol-3-phosphate dehydrogenase [NAD(+)] to synthesize sn-glycerol 3-phosphate. Second, the mitochondrial outer membrane enzyme glycerol-3-phosphate acyltransferase esterifies an acyl-group to the sn-1 position of sn-glycerol 3-phosphate to form 1-acyl-sn-glycerol 3-phosphate (lysophosphatidic acid or LPA). The next three steps are localized to the endoplasmic reticulum membrane. The enzyme 1-acyl-sn-glycerol-3-phosphate acyltransferase converts LPA into phosphatidic acid (1,2-diacyl-sn-glycerol 3-phosphate) by esterifying an acyl-group to the sn-2 position of the glycerol backbone. Next, magnesium-dependent phosphatidate phosphatase catalyzes the conversion of phosphatidic acid into diacylglycerol. Last, the enzyme diacylglycerol O-acyltransferase synthesizes triacylglycerol from diacylglycerol and a fatty acyl-CoA.

Proteins:
Glycerol-3-phosphate acyltransferase 1, mitochondrial (GPAM, Q9HCL2); Glycerol-3-phosphate dehydrogenase [NAD(+)], cytoplasmic (GPD1, P21695); 1-acyl-sn-glycerol-3-phosphate acyltransferase alpha (AGPAT1, Q99943); Diacylglycerol O-acyltransferase 1 (DGAT1, O75907); Phosphatidate phosphatase LPIN1 (LPIN1, Q14693)

Metabolites:
Coenzyme A; DG(20:0/18:1(11Z)/0:0); Dihydroxyacetone phosphate; Eicosanoyl-CoA; Glycerol 3-phosphate; Hydrogen Ion; LPA(20:0/0:0); NAD; NADH; PA(20:0/18:1(11Z)); Palmitoleyl-CoA; Phosphate; TG(20:0/18:1(11Z)/16:1(9Z)); Water; cis-Vaccenoyl-CoA

Steps:
1. NADH + Dihydroxyacetone phosphate + Hydrogen Ion => NAD + Glycerol 3-phosphate; catalyst: Glycerol-3-phosphate dehydrogenase [NAD(+)], cytoplasmic (GPD1)
2. Eicosanoyl-CoA + Glycerol 3-phosphate => Coenzyme A + LPA(20:0/0:0); catalyst: Glycerol-3-phosphate acyltransferase 1, mitochondrial (GPAM)
3. LPA(20:0/0:0) + cis-Vaccenoyl-CoA => Coenzyme A + PA(20:0/18:1(11Z)); catalyst: 1-acyl-sn-glycerol-3-phosphate acyltransferase alpha (AGPAT1)
4. PA(20:0/18:1(11Z)) + Water => DG(20:0/18:1(11Z)/0:0) + Phosphate; catalyst: Phosphatidate phosphatase LPIN1 (LPIN1)
5. DG(20:0/18:1(11Z)/0:0) + Palmitoleyl-CoA => TG(20:0/18:1(11Z)/16:1(9Z)) + Coenzyme A; catalyst: Diacylglycerol O-acyltransferase 1 (DGAT1)

Linked pathways:
Glycolysis via Dihydroxyacetone phosphate

References:
PMID 18238778, PMID 21873652, PMID 16214399, PMID 8944226, PMID 24549054, PMID 7772607, PMID 14702039, PMID 17974005